Lysine biosynthesis in Pseudomonas aeruginosa
Subsystem of Pseudomonas_aeruginosa_W25637_SEED_model (liaochen1988/Source_code_for_Pseudomonas_Metabolomics_Paper), a genome-scale metabolic model of Pseudomonas aeruginosa. It holds 8 reactions and 4 genes.
The model file names no subsystems; reactions are grouped by the subsystem or pathway that their identifiers have in BiGG, VMH, KEGG or MetaCyc, so a group may be only a fragment of its pathway.

reaction | equation | compartment | EC | gene rule | PMID
rxn03012 | L-2-Amino-6-oxopimelate → H2O + H+ + tetrahydrodipicolinate | cytosol_0 | 3.5.99.- | unknown gene | -
Succinyl CoA 2 3 4 5 tetrahydropyridine 2 6 dicarboxylate N succinyltransferase | CoA + N-Succinyl-L-2-amino-6-oxopimelate → H2O + Succinyl-CoA + tetrahydrodipicolinate | cytosol_0 | 2.3.1.117 | fig|287.6634.peg.1446 or fig|287.6634.peg.1446 | -
N-Succinyl-LL-2,6-diaminoheptanedioate amidohydrolase | H2O + N-Succinyl-L-2,6-diaminopimelate ⇌ Succinate + LL-2,6-Diaminopimelate | cytosol_0 | 3.5.1.18 | fig|287.6634.peg.3770 | -
LL-2,6-Diaminoheptanedioate 2-epimerase | LL-2,6-Diaminopimelate ⇌ meso-2,6-Diaminopimelate | cytosol_0 | 5.1.1.7 | fig|287.6634.peg.6677 | -
meso 2 6 diaminoheptanedioate carboxy lyase L lysine forming | H+ + meso-2,6-Diaminopimelate ⇌ CO2 + L-Lysine | cytosol_0 | 4.1.1.20 | fig|287.6634.peg.6676 | -
UDP N acetylmuramoyl L alanyl D glutamate L meso 2 6 diaminoheptanedioate gamma ligase ADP forming | meso-2,6-Diaminopimelate + UDP-N-acetylmuramoyl-L-alanyl-D-glutamate + ATP → H+ + Phosphate + ADP + UDP-N-acetylmuramoyl-L-alanyl-D-gamma-glutamyl-meso-2-6-diaminopimelate | cytosol_0 | 6.3.2.13 | unknown gene | -
UDP N acetylmuramoyl L alanyl D glutamyl meso 2 6 diaminoheptanedioate D alanyl D alanine ligaseADP forming | Ala-Ala + UDP-N-acetylmuramoyl-L-alanyl-D-gamma-glutamyl-meso-2-6-diaminopimelate + ATP → H+ + UDP-N-acetylmuramoyl-L-alanyl-D-glutamyl-6-carboxy-L-lysyl-D-alanyl- D-alanine + ADP + Phosphate | cytosol_0 | 6.3.2.10, 6.3.2.15 | unknown gene | -
L-2-Aminoadipate:2-oxoglutarate aminotransferase | 2-Oxoadipate + L-Glutamate → 2-Oxoglutarate + L-2-Aminoadipate | cytosol_0 | 2.6.1.39 | unknown gene | -